One subsystem of Path2Models BMID000000142245, a genome-scale metabolic model of Chlamydia trachomatis IU824: 4 reactions and 5 genes.
The model assigns no subsystems; reactions are grouped by the KEGG pathway of their KEGG reaction, so a group may be only a fragment of its pathway. Arrows are two-way because the pipeline did not curate directions.

- 2 5'-deoxyadenosine + 2 L-methionine zwitterion + Lipoyl-[acp] <=> 2 S-adenosyl-L-methionine + 2 a sulfur acceptor + octanoyl-[acyl-carrier protein] in the intracellular. octanoyl-[acp]:sulfur sulfurtransferase (EC 2.8.1.8), encoded by BN197_5661.
- 2 5'-deoxyadenosine + 2 L-methionine zwitterion + a [lipoyl-carrier protein] N6-lipoyl-L-lysine <=> 2 S-adenosyl-L-methionine + Protein N6-(octanoyl)lysine + 2 a sulfur acceptor in the intracellular. protein N6-(octanoyl)lysine:sulfur sulfurtransferase (EC 2.8.1.8), encoded by BN197_5661.
- AMP + a [lipoyl-carrier protein] N6-lipoyl-L-lysine <=> lipoyl-AMP(1-) + apoprotein in the intracellular. R07771 (EC 2.7.7.63), encoded by BN197_2851 or BN197_5071.
- H(+) + lipoate + ATP <=> diphosphate(3-) + lipoyl-AMP(1-) in the intracellular. ATP:lipoate adenylyltransferase (EC 2.7.7.63), encoded by BN197_2851 or BN197_5071 or MetaCyc_GJU4_299_MONOMER or MetaCyc_GJU4_530_MONOMER.

Subsystem: Lipoic acid metabolism